# Citrate cycle (TCA cycle) - Streptococcus pneumoniae INV104 (serotype 1)
KEGG pathway sni00020
Organism: Streptococcus pneumoniae INV104 (serotype 1) (Prokaryotes > Bacteria > Bacilli > Streptococcus)
Genes are placed on KEGG's reference pathway by orthology. The organism may not use every step.
Class: Metabolism > Carbohydrate metabolism

[Pyruvate oxidation, pyruvate => acetyl-CoA (module M00307, complete in this genome)]
(1) Pyruvate + Thiamin diphosphate => 2-(alpha-Hydroxyethyl)thiamine diphosphate. Pyruvate + Thiamin diphosphate <=> 2-(alpha-Hydroxyethyl)thiamine diphosphate + CO2 (R00014, EC 1.2.4.1). Catalysed by pyruvate dehydrogenase E1 component subunit alpha: pdhA (INV104_10050); pyruvate dehydrogenase E1 component subunit beta: pdhB (INV104_10040).
(2) 2-(alpha-Hydroxyethyl)thiamine diphosphate + Enzyme N6-(lipoyl)lysine <=> [Dihydrolipoyllysine-residue acetyltransferase] S-acetyldihydrolipoyllysine + Thiamin diphosphate (R03270, EC 1.2.4.1). Catalysed by pyruvate dehydrogenase E1 component subunit alpha: pdhA; pyruvate dehydrogenase E1 component subunit beta: pdhB.
(3) [Dihydrolipoyllysine-residue acetyltransferase] S-acetyldihydrolipoyllysine <=> Acetyl-CoA + Enzyme N6-(dihydrolipoyl)lysine. Acetyl-CoA + Enzyme N6-(dihydrolipoyl)lysine <=> CoA + [Dihydrolipoyllysine-residue acetyltransferase] S-acetyldihydrolipoyllysine (R02569, EC 2.3.1.12). Catalysed by pyruvate dehydrogenase E2 component (dihydrolipoyllysine-residue acetyltransferase): acoC (INV104_10030).
Alternative to steps 1-3: Pyruvate => Acetyl-CoA. Pyruvate + CoA + NAD+ <=> Acetyl-CoA + CO2 + NADH + H+ (R00209, EC 1.2.1.104). Catalysed by pyruvate dehydrogenase E1 component subunit alpha: pdhA; pyruvate dehydrogenase E1 component subunit beta: pdhB; dihydrolipoyl dehydrogenase: acoL (INV104_10020); pyruvate dehydrogenase E2 component (dihydrolipoyllysine-residue acetyltransferase): acoC.
(4) Enzyme N6-(dihydrolipoyl)lysine <=> Enzyme N6-(lipoyl)lysine. Enzyme N6-(dihydrolipoyl)lysine + NAD+ <=> Enzyme N6-(lipoyl)lysine + NADH + H+ (R07618, EC 1.8.1.4). Catalysed by dihydrolipoyl dehydrogenase: acoL.

[Modules complete in this genome]
Pyruvate oxidation, pyruvate => acetyl-CoA (M00307)
